EMBL GEMs Corynebacterium halotolerans 307 CHAL: Oxidative Phosphorylation
Organism: Corynebacterium halotolerans 307 CHAL
20 reactions and 29 genes.
The model file names no subsystems; reactions are grouped by the subsystem or pathway that their identifiers have in BiGG, VMH, KEGG or MetaCyc, so a group may be only a fragment of its pathway.

- ATP [cytosol] + H2O [cytosol] + Calcium [extracellular space] -> ADP [cytosol] + Calcium [cytosol] + H+ [cytosol] + Phosphate [cytosol]. Calcium transport via ABC system (EC 3.6.3.8), no gene assigned.
- 2 H+ [cytosol] + 0.5 O2 [cytosol] + Ubiquinol-8 [cytosol] -> H2O [cytosol] + Ubiquinone-8 [cytosol] + 2 H+ [extracellular space]. Cytochrome oxidase bd (ubiquinol-8: 2 protons), encoded by WP_048742516.1 and WP_048742518.1 and WP_048742519.1 and WP_048742555.1.
- 2 H+ [cytosol] + H2 [cytosol] + Ubiquinone-8 [cytosol] -> Ubiquinol-8 [cytosol] + 2 H+ [periplasm]. Hydrogenase (ubiquinone-8: 2 protons) (periplasm), encoded by WP_048744114.1 and WP_048744189.1 and WP_053088169.1.
- L-Lactate + Ubiquinone-8 -> Pyruvate + Ubiquinol-8 in the cytosol. L-Lactate dehydrogenase (ubiquinone) (EC 1.1.2.3), encoded by WP_048742658.1 and WP_048744390.1 and WP_082144442.1.
- H2O + Pyruvate + Ubiquinone-8 -> Acetate + CO2 + Ubiquinol-8 in the cytosol. Pyruvate oxidase, encoded by WP_048744171.1.
- H+ + Nicotinamide adenine dinucleotide phosphate - reduced + Ubiquinone-8 -> Nicotinamide adenine dinucleotide phosphate + Ubiquinol-8 in the cytosol. NADPH Quinone Reductase (Ubiquinone-8), encoded by WP_048743667.1.
- Nicotinamide adenine dinucleotide + Nicotinamide adenine dinucleotide phosphate - reduced -> Nicotinamide adenine dinucleotide - reduced + Nicotinamide adenine dinucleotide phosphate in the cytosol. NAD transhydrogenase (EC 1.6.1.3), encoded by WP_048742840.1 and WP_048742842.1.
- 2 H+ [cytosol] + Nitrate [cytosol] + Ubiquinol-8 [cytosol] -> H2O [cytosol] + Nitrite [cytosol] + Ubiquinone-8 [cytosol] + 2 H+ [extracellular space]. Nitrate reductase (Ubiquinol-8), encoded by WP_048739429.1 and WP_048739430.1 and WP_048739431.1 and WP_048739498.1.
- 5 H+ + 3 Nicotinamide adenine dinucleotide - reduced + Nitrite -> 2 H2O + 3 Nicotinamide adenine dinucleotide + Ammonium in the cytosol. Nitrite Reductase (NADH) (EC 1.7.1.4), no gene assigned.
- H+ + Nicotinamide adenine dinucleotide phosphate - reduced + Ubiquinone -> Nicotinamide adenine dinucleotide phosphate + Ubiquinol in the cytosol. QRr, encoded by WP_048743481.1.
- Nicotinamide adenine dinucleotide - reduced [cytosol] + Nicotinamide adenine dinucleotide phosphate [cytosol] + 2 H+ [extracellular space] -> 2 H+ [cytosol] + Nicotinamide adenine dinucleotide [cytosol] + Nicotinamide adenine dinucleotide phosphate - reduced [cytosol]. NAD(P) transhydrogenase (EC 1.6.1.1), encoded by WP_048742840.1 and WP_048742842.1.
- Nicotinamide adenine dinucleotide - reduced [cytosol] + Nicotinamide adenine dinucleotide phosphate [cytosol] + 2 H+ [periplasm] -> 2 H+ [cytosol] + Nicotinamide adenine dinucleotide [cytosol] + Nicotinamide adenine dinucleotide phosphate - reduced [cytosol]. NAD(P) transhydrogenase (periplasm) (EC 1.6.1.1), encoded by WP_048742840.1 and WP_048742842.1.
- H+ + Nicotinamide adenine dinucleotide phosphate - reduced + Oxidized thioredoxin -> Nicotinamide adenine dinucleotide phosphate + Reduced thioredoxin in the cytosol. Thioredoxin reductase (NADPH) (EC 1.8.1.9), encoded by WP_048740627.1 or WP_048740680.1 or WP_082144374.1.
- 2 H+ [cytosol] + 2 Ferricytochrome c [cytosol] + Ubiquinol [cytosol] -> 2 H+ [extracellular space] + 2 Ferrocytochrome c C42H53FeN8O6S2 [cytosol] + Ubiquinone [cytosol]. CYO1a, encoded by WP_048742209.1 and WP_048742211.1 and WP_048742214.1.
- 0.5 O2 + 2 Ferrocytochrome c C42H53FeN8O6S2 -> H2O + 2 Ferricytochrome c in the cytosol. CYO1b, encoded by WP_048739332.1 and WP_048742207.1 and WP_048742222.1 and WP_082144562.1.
- 2 H+ [cytosol] + H2 [cytosol] + Menaquinone 8 [cytosol] -> Menaquinol 8 [cytosol] + 2 H+ [periplasm]. Hydrogenase (menaquinone8: 2 protons) (periplasm), encoded by WP_048744114.1 and WP_048744189.1 and WP_053088169.1.
- 2 H+ [cytosol] + Menaquinol 8 [cytosol] + Nitrate [cytosol] -> H2O [cytosol] + Menaquinone 8 [cytosol] + Nitrite [cytosol] + 2 H+ [extracellular space]. Nitrate reductase (Menaquinol-8), encoded by WP_048739429.1 and WP_048739430.1 and WP_048739431.1 and WP_048739498.1.
- L-Lactate + Menaquinone 8 -> Menaquinol 8 + Pyruvate in the cytosol. L-Lactate dehydrogenase (menaquinone) (EC 1.1.2.3), encoded by WP_048742658.1 and WP_048744390.1 and WP_082144442.1.
- 2-Demethylmenaquinone 8 [cytosol] + 2 H+ [cytosol] + H2 [cytosol] -> 2-Demethylmenaquinol 8 [cytosol] + 2 H+ [periplasm]. Hydrogenase (Demethylmenaquinone-8: 2 protons) (periplasm) (EC 1.18.99.1), encoded by WP_048744114.1 and WP_048744189.1 and WP_053088169.1.
- 2-Demethylmenaquinol 8 [cytosol] + H+ [extracellular space] + Trimethylamine N-oxide [extracellular space] -> 2-Demethylmenaquinone 8 [cytosol] + H2O [extracellular space] + Trimethylamine [extracellular space]. Trimethylamine N-oxide reductase (demethylmenaquinol 8), no gene assigned.

Genes: WP_048742209.1, WP_048742211.1, WP_048742214.1, WP_048739332.1, WP_048742207.1, WP_048742222.1, WP_082144562.1, WP_048742516.1, WP_048742518.1, WP_048742519.1, WP_048742555.1, WP_048744114.1, WP_048744189.1, WP_053088169.1, WP_048742658.1, WP_048744390.1, WP_082144442.1, WP_048743667.1, WP_048742840.1, WP_048742842.1, WP_048739429.1, WP_048739430.1, WP_048739431.1, WP_048739498.1, WP_048744171.1, WP_048743481.1, WP_048740627.1, WP_048740680.1, WP_082144374.1